Dorea_longicatena (ChildrenGutMicrobialGEMs): Folate biosynthesis
Organism: Dorea longicatena
11 reactions.

reaction | equation | compartment | EC | gene rule | PMID
rxn00302: GTP 7,8-8,9-dihydrolase | H2O + GTP -> Formamidopyrimidine nucleoside triphosphate | cyrosol | 3.5.4.16 | - | -
rxn03419: Formamidopyrimidine nucleoside triphosphate 7,8-8,9-dihydrolase | H2O + Formamidopyrimidine nucleoside triphosphate <-> H+ + 2,5-Diaminopyrimidine nucleoside triphosphate + Formate | cyrosol | 3.5.4.16 | - | -
rxn03421: GTP 7,8-8,9-dihydrolase | 2,5-Diaminopyrimidine nucleoside triphosphate <-> 2,5-Diamino-6-(5'-triphosphoryl-3',4'-trihydroxy-2'-oxopentyl)- amino-4-oxopyrimidine | cyrosol | 3.5.4.16 | - | -
rxn03174: 2-Amino-4-hydroxy-6-(erythro-1,2,3-trihydroxypropyl) | 2,5-Diamino-6-(5'-triphosphoryl-3',4'-trihydroxy-2'-oxopentyl)- amino-4-oxopyrimidine -> H2O + 7,8-Dihydroneopterin 3'-triphosphate | cyrosol | 3.5.4.16 | - | -
rxn03167: 2-Amino-4-hydroxy-6-(erythro-1,2,3-trihydroxypropyl) | 3 H2O + 7,8-Dihydroneopterin 3'-triphosphate -> 3 H+ + 3 Phosphate + Dihydroneopterin | cyrosol | 3.1.3.1 | - | -
rxn02504: 2-Amino-4-hydroxy-6-(D-erythro-1,2,3-trihydroxypropyl)-7,8- | Dihydroneopterin <-> 6-hydroxymethyl dihydropterin + Glycolaldehyde | cyrosol | 4.1.2.25 | - | -
rxn02200: 2-Amino-4-hydroxy-6-hydroxymethyl-7,8-dihydropteridine:4- | 6-hydroxymethyl dihydropterin + ABEE <-> H2O + Dihydropteroate | cyrosol | 2.5.1.15 | - | -
rxn01603: 7,8-dihydropteroate:L-glutamate ligase (ADP-forming) | ATP + L-Glutamate + Dihydropteroate -> H+ + ADP + Phosphate + Dihydrofolate | cyrosol | 6.3.2.12 | - | -
rxn02503: ATP:2-amino-4-hydroxy-6-hydroxymethyl-7,8-dihydropteridine | ATP + 6-hydroxymethyl dihydropterin <-> AMP + 2-Amino-4-hydroxy-6-hydroxymethyl-7-8-dihydropteridinediphosphate | cyrosol | 2.7.6.3 | - | -
rxn02201: 2-Amino-4-hydroxy-6-hydroxymethyl-7,8-dihydropteridine- | ABEE + 2-Amino-4-hydroxy-6-hydroxymethyl-7-8-dihydropteridinediphosphate -> PPi + Dihydropteroate | cyrosol | 2.5.1.15 | - | -
rxn00689: Tetrahydrofolate:L-glutamate gamma-ligase (ADP-forming) | ATP + L-Glutamate + Tetrahydrofolate -> H+ + ADP + Phosphate + THF-L-glutamate | cyrosol | 6.3.2.17 | - | -